Terpenoid backbone biosynthesis in Escherichia coli 536
Subsystem of AGORA2 Escherichia coli 536, a genome-scale metabolic model of Escherichia coli 536, version 2.01. It holds 17 reactions and 15 genes.

reaction | equation | compartment | EC | gene rule | PMID
DMADPMAT: Dimethylallyl-diphosphate:aspulvinone-E dimethylallyltransferase | Aspulvinone E + 2 Dimethylallyl diphosphate <=> Aspulvinone H + 2 Diphosphate | cytosol | - | ECP_RS21720 | -
DXPS: 1-deoxy-D-xylulose 5-phosphate synthase | Glyceraldehyde 3-phosphate + proton + Pyruvate => Carbon dioxide + 1-deoxy-D-xylulose 5-phosphate | cytosol | 4.1.3.37 | 362663.9.477.peg | -
DXPRIr: 1-deoxy-D-xylulose reductoisomerase, reversible | 1-deoxy-D-xylulose 5-phosphate + proton + Nicotinamide adenine dinucleotide phosphate - reduced <=> 2-C-methyl-D-erythritol 4-phosphate + Nicotinamide adenine dinucleotide phosphate | cytosol | 1.1.1.267 | ECP_RS00910 or WP_000811912.1 | -
MEPCT: 2-C-methyl-D-erythritol 4-phosphate cytidylyltransferase | 2-C-methyl-D-erythritol 4-phosphate + CTP + proton => 4-(cytidine 5-diphospho)-2-C-methyl-D-erythritol + Diphosphate | cytosol | 2.7.7.60 | ECP_RS13950 or WP_000246149.1 | -
CDPMEK: 4-(cytidine 5-diphospho)-2-C-methyl-D-erythritol kinase | 4-(cytidine 5-diphospho)-2-C-methyl-D-erythritol + ATP => 2-phospho-4-(cytidine 5-diphospho)-2-C-methyl-D-erythritol + ADP + proton | cytosol | 2.7.1.148 | ECP_RS06375 | -
MECDPS: 2-C-methyl-D-erythritol 2,4-cyclodiphosphate synthase | 2-phospho-4-(cytidine 5-diphospho)-2-C-methyl-D-erythritol => 2-C-methyl-D-erythritol 2,4-cyclodiphosphate + CMP | cytosol | 4.6.1.12 | WP_001219252.1 or ECP_RS13945 | -
MECDPDH2: 2C-methyl-D-erythritol 2,4 cyclodiphosphate dehydratase | 2-C-methyl-D-erythritol 2,4-cyclodiphosphate + Nicotinamide adenine dinucleotide - reduced => 1-hydroxy-2-methyl-2-(E)-butenyl 4-diphosphate + Water + Nicotinamide adenine dinucleotide | cytosol | 1.17.7.1 | ECP_RS12860 | -
IPDPS: 1-hydroxy-2-methyl-2-(E)-butenyl 4-diphosphate reductase (ipdp) | 1-hydroxy-2-methyl-2-(E)-butenyl 4-diphosphate + proton + Nicotinamide adenine dinucleotide - reduced => Water + Isopentenyl diphosphate + Nicotinamide adenine dinucleotide | cytosol | 1.17.1.2 | - | -
GGTT: geranylgeranyltranstransferase | 2-trans,6-trans,10-trans-geranylgeranyl diphosphate(3-) + Isopentenyl diphosphate => all-trans-Pentaprenyl diphosphate + Diphosphate | cytosol | 2.5.1.81 | ECP_RS16695 | -
PPTT: trans-pentaprenyltranstransferase | Isopentenyl diphosphate + all-trans-Pentaprenyl diphosphate => all-trans-Hexaprenyl diphosphate + Diphosphate | cytosol | 2.5.1.90 | ECP_RS16695 | -
HEXTT: trans-hexaprenyltranstransferase | all-trans-Hexaprenyl diphosphate + Isopentenyl diphosphate => all-trans-Heptaprenyl diphosphate + Diphosphate | cytosol | 2.5.1.30 | ECP_RS16695 | -
HETT: all-trans-Heptaprenyltransferase | all-trans-Heptaprenyl diphosphate + Isopentenyl diphosphate => all-trans-Octaprenyl diphosphate + Diphosphate | cytosol | 2.5.1.90 | ECP_RS16695 | -
PREN: prenyl transferase | Farnesyl diphosphate + 4 Isopentenyl diphosphate => all-trans-Heptaprenyl diphosphate + 4 Diphosphate | cytosol | 2.5.1.30 | - | -
LCNGDMAT: dimethylallyl-diphosphate:leachianone-G 2-dimethylallyltransferase | Dimethylallyl diphosphate + Leachianone G <=> Diphosphate + Sophoraflavanone G | cytosol | - | ECP_RS22495 | -
NGNDMAT: dimethylallyl-diphosphate:naringenin 8-dimethylallyltransferase | Dimethylallyl diphosphate + Naringenin <=> Flavaprenin + Diphosphate | cytosol | - | ECP_RS21075 or WP_001305044.1 | -
PCYSOR: S-prenyl-L-cysteine:oxygen oxidoreductase | Water + O2 + Prenyl-L-cysteine => L-cysteine + Hydrogen peroxide + Prenal | cytosol | - | WP_001298072.1 | -
SDPNPT: solanesyl-diphosphate:4-hydroxybenzoate nonaprenyltransferase | 4-hydroxybenzoate + all-trans-Nonaprenyl diphosphate; solanesyl diphosphate <=> Nonaprenyl-4-hydroxybenzoate + Diphosphate | cytosol | - | ECP_RS21720 | -